# Cardiolipin Biosynthesis CL(i-13:0/14:0/17:0/17:0) (PW316135)

Organism: Mus musculus
Category: Metabolic
Propagated by homology from PW233083

## Summary
Cardiolipin (CL) is an important component of the inner mitochondrial membrane where it constitutes about 20% of the total lipid composition. It is essential for the optimal function of numerous enzymes that are involved in mitochondrial energy metabolism (Wikipedia). Cardiolipin biosynthesis occurs mainly in the mitochondria, but there also exists an alternative synthesis route for CDP-diacylglycerol that takes place in the endoplasmic reticulum. This second route may supplement this pathway. All membrane-localized enzymes are coloured dark green in the image. First, dihydroxyacetone phosphate (or glycerone phosphate) from glycolysis is used by the cytosolic enzyme glycerol-3-phosphate dehydrogenase [NAD(+)] to synthesize sn-glycerol 3-phosphate. Second, the mitochondrial outer membrane enzyme glycerol-3-phosphate acyltransferase esterifies an acyl-group to the sn-1 position of sn-glycerol 3-phosphate to form 1-acyl-sn-glycerol 3-phosphate (lysophosphatidic acid or LPA). Third, the enzyme 1-acyl-sn-glycerol-3-phosphate acyltransferase converts LPA into phosphatidic acid (PA or 1,2-diacyl-sn-glycerol 3-phosphate) by esterifying an acyl-group to the sn-2 position of the glycerol backbone. PA is then transferred to the inner mitochondrial membrane to continue cardiolipin synthesis. Fourth, magnesium-dependent phosphatidate cytidylyltransferase catalyzes the conversion of PA into CDP-diacylglycerol. Fifth, CDP-diacylglycerol--glycerol-3-phosphate 3-phosphatidyltransferase synthesizes phosphatidylglycerophosphate (PGP). Sixth, phosphatidylglycerophosphatase and protein-tyrosine phosphatase dephosphorylates PGP to form phosphatidylglycerol (PG). Last, cardiolipin synthase catalyzes the synthesis of cardiolipin by transferring a phosphatidyl group from a second CDP-diacylglycerol to PG. It requires a divalent metal cation cofactor.

## Proteins
Glycerol-3-phosphate dehydrogenase [NAD(+)], cytoplasmic (Gpd1, P13707); Glycerol-3-phosphate dehydrogenase [NAD(+)], cytoplasmic (Gpd1, Q5DTS5); 1-Acyl-sn-glycerol-3-phosphate acyltransferase epsilon (Agpat5, Q9D1E8); 1-acyl-sn-glycerol-3-phosphate acyltransferase epsilon (Agpat5, Q8CGN6); Phosphatidate cytidylyltransferase 2 (Cds2, Q99L43); Phosphatidate cytidylyltransferase 2 (Cds2, Q6NSU1); CDP-diacylglycerol--glycerol-3-phosphate 3-phosphatidyltransferase, mitochondrial (Pgs1, Q8BHF7); CDP-diacylglycerol--glycerol-3-phosphate 3-phosphatidyltransferase, mitochondrial (Pgs1, Q8R4R7); Phosphatidylglycerophosphatase and protein-tyrosine phosphatase 1 (Ptpmt1, Q66GT5); Phosphatidylglycerophosphatase and protein-tyrosine phosphatase 1 (Ptpmt1, Q9D622); Glycerol-3-phosphate acyltransferase; Cardiolipin synthase

## Genes in the diagram
Gpam, Crls1

## Metabolites
Coenzyme A; Cytidine monophosphate; Cytidine triphosphate; Dihydroxyacetone phosphate; Glycerol 3-phosphate; Hydrogen Ion; Isotridecanoyl-CoA; LysoPA(i-13:0/0:0); NAD; NADH; PG(16:0/16:0); Phosphate; Pyrophosphate; Tetradecanoyl-CoA ; Water

## Reactions among these elements
1. Dihydroxyacetone phosphate + NADH => Glycerol 3-phosphate + NAD; catalysed by Glycerol-3-phosphate dehydrogenase [NAD(+)], cytoplasmic (Gpd1)
2. Isotridecanoyl-CoA + Glycerol 3-phosphate => Coenzyme A + LysoPA(i-13:0/0:0); catalysed by Glycerol-3-phosphate acyltransferase